One subsystem of Aliivibrio_sp_A2_bc49_testmultiplegenomes (TheMEMOLab/SalmonMicrobialGenomeAtlas_SMGA), a genome-scale metabolic model of an organism or community that the file does not name: 17 reactions and 18 genes.
The model file names no subsystems; reactions are grouped by the subsystem or pathway that their identifiers have in BiGG, VMH, KEGG or MetaCyc, so a group may be only a fragment of its pathway.

reaction | equation | compartment | EC | gene rule | PMID
L tyrosine 2 oxoglutarate aminotransferase | 2-Oxoglutarate + L-Tyrosine ⇌ L-Glutamate + 3-(4-Hydroxyphenyl)pyruvate | cytosol | 2.6.1.1, 2.6.1.5, 2.6.1.57 | (Aliivibrio_sp._A2_bc49__testmultiplegenomes.RAST.CDS.3074 or Aliivibrio_sp._A2_bc49__testmultiplegenomes.RAST.CDS.801) or Aliivibrio_sp._A2_bc49__testmultiplegenomes.RAST.CDS.1335 | -
chorismate pyruvate lyase 4 hydroxybenzoate forming | Chorismate → Pyruvate + 4-Hydroxybenzoate | cytosol | 4.1.3.40 | Aliivibrio_sp._A2_bc49__testmultiplegenomes.RAST.CDS.2557 | -
all trans octaprenyl diphosphate 4 hydroxybenzoate 3 octaprenyltransferase | 4-Hydroxybenzoate + All-trans-Octaprenyl diphosphate → H+ + Diphosphate + 3-Octaprenyl-4-hydroxybenzoate | cytosol | 2.5.1.-, 2.5.1.39 | Aliivibrio_sp._A2_bc49__testmultiplegenomes.RAST.CDS.2558 | -
3 octaprenyl 4 hydroxybenzoate carboxy lyase | H+ + 3-Octaprenyl-4-hydroxybenzoate → CO2 + 2-Octaprenylphenol | cytosol | 4.1.1.- | Aliivibrio_sp._A2_bc49__testmultiplegenomes.RAST.CDS.2368 | -
R04987 | H+ + O2 + NADPH + 2-Octaprenylphenol → H2O + NADP+ + 2-Octaprenyl-6-hydroxyphenol | cytosol | 1.14.13.- | Aliivibrio_sp._A2_bc49__testmultiplegenomes.RAST.CDS.179 | -
S adenosyl L methionine 3 all trans octaprenylbenzene 1 2 diol 2 O methyltransferase | S-Adenosyl-L-methionine + 2-Octaprenyl-6-hydroxyphenol ⇌ H+ + S-Adenosyl-L-homocysteine + 2-Octaprenyl-6-methoxyphenol | cytosol | 2.1.1.222 | Aliivibrio_sp._A2_bc49__testmultiplegenomes.RAST.CDS.1139 or Aliivibrio_sp._A2_bc49__testmultiplegenomes.RAST.CDS.1139 | -
R04989 | O2 + NADPH + 2-Octaprenyl-6-methoxyphenol → H2O + H+ + NADP+ + 2-Octaprenyl-6-methoxy-1,4-benzoquinone | cytosol | 1.14.13.- | Aliivibrio_sp._A2_bc49__testmultiplegenomes.RAST.CDS.178 | -
R_rxn03397 | S-Adenosyl-L-methionine + 2-Octaprenyl-6-methoxy-1,4-benzoquinone → H+ + S-Adenosyl-L-homocysteine + 2-Octaprenyl-3-methyl-6-methoxy-1,4-benzoquinone | cytosol | 2.1.1.201 | Aliivibrio_sp._A2_bc49__testmultiplegenomes.RAST.CDS.2387 | -
2 Octaprenyl 3 methyl 6 methoxy 1 4 benzoquinone NADPH2 oxygen oxidoreductase | H+ + O2 + NADPH + 2-Octaprenyl-3-methyl-6-methoxy-1,4-benzoquinone → H2O + NADP+ + ocmhmxbq | cytosol | 1.14.13.- | Aliivibrio_sp._A2_bc49__testmultiplegenomes.RAST.CDS.1620 or Aliivibrio_sp._A2_bc49__testmultiplegenomes.RAST.CDS.1619 | -
R05614 | S-Adenosyl-L-methionine + ocmhmxbq ⇌ H+ + S-Adenosyl-L-homocysteine + Ubiquinone-8 | cytosol | 2.1.1.64 | Aliivibrio_sp._A2_bc49__testmultiplegenomes.RAST.CDS.1139 or Aliivibrio_sp._A2_bc49__testmultiplegenomes.RAST.CDS.1139 | -
solanesyl diphosphate 4 hydroxybenzoate nonaprenyltransferase | 4-Hydroxybenzoate + atnodp → H+ + Diphosphate + nprnlhb | cytosol | 2.5.1.39 | Aliivibrio_sp._A2_bc49__testmultiplegenomes.RAST.CDS.2558 | -
chorismate hydroxymutase | Chorismate ⇌ Isochorismate | cytosol | 5.4.4.2, 5.4.99.6 | Aliivibrio_sp._A2_bc49__testmultiplegenomes.RAST.CDS.598 or Aliivibrio_sp._A2_bc49__testmultiplegenomes.RAST.CDS.598 | -
2 succinyl 5 enolpyruvyl 6 hydroxy 3 cyclohexene 1 carboxylate synthase | H+ + 2-Oxoglutarate + Isochorismate → CO2 + 2s5epchc | cytosol | 2.2.1.9 | Aliivibrio_sp._A2_bc49__testmultiplegenomes.RAST.CDS.599 | -
2 succinyl 6 hydroxy 2 4 cyclohexadiene 1 carboxylate synthase | 2s5epchc → Pyruvate + 2-Succinyl-6-hydroxy-2,4-cyclohexadiene-1-carboxylate | cytosol | 4.2.99.20 | Aliivibrio_sp._A2_bc49__testmultiplegenomes.RAST.CDS.600 | -
1R 6R 6 hydroxy 2 succinylcyclohexa 2 4 diene 1 carboxylate hydrolyase 2 succinylbenzoate forming | 2-Succinyl-6-hydroxy-2,4-cyclohexadiene-1-carboxylate → H2O + O-Succinylbenzoate | cytosol | 4.2.1.113 | Aliivibrio_sp._A2_bc49__testmultiplegenomes.RAST.CDS.602 | -
O Succinylbenzoate CoA ligase AMP forming | ATP + CoA + O-Succinylbenzoate → H+ + Diphosphate + AMP + O-Succinylbenzoyl-CoA | cytosol | 6.2.1.26 | Aliivibrio_sp._A2_bc49__testmultiplegenomes.RAST.CDS.603 | -
4 2 carboxyphenyl 4 oxobutanoyl CoA dehydratase cyclizing | H+ + O-Succinylbenzoyl-CoA → H2O + dhnacoa | cytosol | 4.1.3.36 | Aliivibrio_sp._A2_bc49__testmultiplegenomes.RAST.CDS.601 | -

Subsystem: Ubiquinone and other terpenoid-quinone biosynthesis